# Homologous recombination - Plantactinospora sp. BC1
KEGG pathway plab03440
Organism: Plantactinospora sp. BC1 (Prokaryotes > Bacteria > Actinomycetota > Plantactinospora)
Genes are placed on KEGG's reference pathway by orthology. The organism may not use every step.
Class: Genetic Information Processing > Replication and repair

## Genes
  C6361_17855: single-stranded DNA-binding protein [K03111]
  C6361_30825: single-stranded DNA-binding protein [K03111]
  C6361_17625: DNA replication/repair protein RecF [K03629]
  C6361_31570: DNA repair protein RecO [K03584]
  C6361_09760: recombination protein RecR [K06187]
  recA (C6361_15500): recombinase RecA [K03553]
  C6361_24205: DNA polymerase I [K02335; EC 2.7.7.7]
  C6361_23500: Holliday junction branch migration protein RuvA [K03550]
  C6361_23495: Holliday junction branch migration DNA helicase RuvB [K03551; EC 5.6.2.4]
  C6361_23505: crossover junction endodeoxyribonuclease RuvC [K01159; EC 3.1.21.10]
  C6361_16555: ATP-dependent DNA helicase RecG [K03655; EC 5.6.2.4]
  C6361_31995: ATP-dependent RecD-like DNA helicase [K03581; EC 3.1.11.5]
  C6361_28155: DNA polymerase III subunit alpha [K02337; EC 2.7.7.7]
  C6361_17635: DNA polymerase III subunit beta [K02338; EC 2.7.7.7]
  C6361_33975: MerR family transcriptional regulator [K02338; EC 2.7.7.7]
  C6361_09740: DNA polymerase III subunit gamma and tau [K02343; EC 2.7.7.7]
  holA (C6361_31715): DNA polymerase III subunit delta [K02340; EC 2.7.7.7]
  C6361_19210: DNA polymerase III subunit delta' [K02341; EC 2.7.7.7]
  C6361_12745: hypothetical protein [K02342; EC 2.7.7.7]
  C6361_34920: DEDD exnuclease domain-containing protein [K02342; EC 2.7.7.7]
  C6361_23110: primosome assembly protein PriA [K04066; EC 5.6.2.4]
